One subsystem of Staphylococcus_aureus_subsp._aureus_N315_SEED_model (yw595/SEED), a genome-scale metabolic model of Staphylococcus aureus subsp. aureus N315: 3 reactions and 4 genes.

- (S)-3-Hydroxybutyryl-CoA <-> H2O + Crotonyl-CoA in the cytosol. (S)-3-Hydroxybutanoyl-CoA hydro-lyase (EC 4.2.1.17), encoded by peg.229.
- NADH + H+ + Crotonyl-CoA -> NAD + Butyryl-CoA in the cytosol. Butanoyl-CoA:(acceptor) 2,3-oxidoreductase (EC 1.3.1.44), encoded by (peg.173) or (peg.2160).
- Acetyl-CoA + Formate <-> CoA + Pyruvate in the cytosol. Acetyl-CoA:formate C-acetyltransferase (EC 2.3.1.54), encoded by peg.223.

Genes: peg.173, peg.2160, peg.229, peg.223

Subsystem: Butanol Biosynthesis